Gut microbiome atlas model msp_0686: Taurine and hypotaurine metabolism
Organism: [Ruminococcus] sp. CAG:382 (metagenomic species pangenome msp_0686)
3 reactions.
The model file names no subsystems; reactions are grouped by the subsystem or pathway that their identifiers have in BiGG, VMH, KEGG or MetaCyc, so a group may be only a fragment of its pathway.

reaction | equation | compartment | EC | gene rule | PMID
Acetyl-CoA:orthophosphate acetyltransferase | Phosphate + Acetyl-CoA + H+ ⇌ CoA + Acetylphosphate | cytosol | 2.3.1.8 | - | -
ATP:acetate phosphotransferase | ADP + Acetylphosphate → ATP + Acetate + H+ | cytosol | 2.7.2.1, 2.7.2.15 | - | -
rxn01758 | H2O + NAD + 3-Sulfinoalanine → NADH + H+ + L-Cysteate | cytosol | - | - | -